denitrification_state (tracykuper/mimics): Streptomycin biosynthesis
Organism: Pseudomonas aeruginosa UCBPP-PA14
3 reactions and 3 genes.

- dTDPglucose => H2O + dTDP-4-oxo-6-deoxy-D-glucose in the default. DTDPglucose 4,6-dehydratase (EC 4.2.1.46), encoded by rmlB. Rhea 17221, 17222; KEGG R06513; MetaNetX MNXR5009.
- dTDP-4-oxo-6-deoxy-D-glucose => dTDP-4-oxo-L-rhamnose in the default. DTDP-4-dehydrorhamnose 3,5-epimerase (EC 5.1.3.13), encoded by rmlC. Rhea 16969, 16970; KEGG R06514; MetaNetX MNXR74752.
- NADPH + H+ + dTDP-4-oxo-L-rhamnose => NADP + dTDP-rhamnose in the default. DTDP-4-dehydrorhamnose reductase (EC 1.1.1.133), encoded by rmlD. Rhea 21796, 21797; KEGG R02777; MetaNetX MNXR69950.